Leukotriene metabolism in Homo sapiens
Subsystem of model_modified (SysBioChalmers/EnzymeConstrained_humanModels), a genome-scale metabolic model of Homo sapiens. It holds 170 reactions and 221 genes.

reaction | equation | compartment | EC | gene rule | PMID
HMR_1084: Gamma-Glutamyltransferase | H+ + leukotriene C4 -> 5-L-gamma-glutamyl + LTD4 | extracellular | 2.3.2.2 | GGT5 or GGT1 or GGTLC2 or GGT7 or ENSG00000133475 or GGTLC1 or GGT6 | 6122208
HMR_1085: Membrane Dipeptidase | H2O + LTD4 -> glycine + leukotriene E4 | extracellular | 3.4.13.19 | DPEP1 or DPEP3 or DPEP2 | 3563417, 6293969
HMR_1088 | CoA + H+ + N-acetyl-LTE4 <-> acetyl-CoA + leukotriene E4 | cytosol | 2.3.1.- | ZDHHC6 or HHAT or LPCAT2 or NAT14 or SH3GLB1 or ZDHHC8 or PNPLA3 or NAA10 or PORCN or ZDHHC15 or PLA2G15 or ZDHHC2 or YKT6 or NAT9 or NAA40 or LPCAT3 or NAA50 or NAA60 or LPGAT1 or MBOAT7 or PLAAT2 or NAT10 or ZDHHC4 or ESCO1 or MBOAT2 or NAT8 or LIPT1 or LPCAT1 or ZDHHC7 or ZDHHC5 or ZDHHC1 or ZDHHC12 or ZDHHC3 or ZDHHC19 or NAT16 or ZDHHC16 or ESCO2 or MBOAT1 or LCLAT1 or NAA20 or ZDHHC24 or ZDHHC14 or ZDHHC21 or LPCAT4 or ZDHHC13 or ZDHHC22 or MBOAT4 or ZDHHC20 or DGAT2L6 or ZDHHC23 or SATL1 or ZDHHC17 or ZDHHC9 or ZDHHC11 or GLYATL3 or ZDHHC18 or ZDHHC11B or NAA80 | 9870464, 9755286, 10833489, 9526099
HMR_1087 | H+ + leukotriene E4 -> 11-trans-LTE4 | cytosol | - | - | -
HMR_1091 | CoA + H+ + N-acetyl-LTE4 <-> acetyl-CoA + leukotriene E4 | nucleus | 2.3.1.- | ZDHHC6 or HHAT or LPCAT2 or NAT14 or SH3GLB1 or ZDHHC8 or PNPLA3 or NAA10 or PORCN or ZDHHC15 or PLA2G15 or ZDHHC2 or YKT6 or NAT9 or NAA40 or LPCAT3 or NAA50 or NAA60 or LPGAT1 or MBOAT7 or PLAAT2 or NAT10 or ZDHHC4 or ESCO1 or MBOAT2 or NAT8 or LIPT1 or LPCAT1 or ZDHHC7 or ZDHHC5 or ZDHHC1 or ZDHHC12 or ZDHHC3 or ZDHHC19 or NAT16 or ZDHHC16 or ESCO2 or MBOAT1 or LCLAT1 or NAA20 or ZDHHC24 or ZDHHC14 or ZDHHC21 or LPCAT4 or ZDHHC13 or ZDHHC22 or MBOAT4 or ZDHHC20 or DGAT2L6 or ZDHHC23 or SATL1 or ZDHHC17 or ZDHHC9 or ZDHHC11 or GLYATL3 or ZDHHC18 or ZDHHC11B or NAA80 | 9870464, 9755286, 10833489, 9526099
HMR_1093 | 5,6-epoxytetraene + H2O + NADP+ <-> H+ + leukotriene A4 + NADPH + O2 | cytosol | 1.13.11.31, 1.13.11.34 | ALOX5 or ALOX12 or ENSG00000275565 | 10224163, 9870464, 11323741
HMR_1080 | H2O + leukotriene A4 -> leukotriene B4 | cytosol | 3.3.2.6, 3.4.11.6 | LTA4H or RNPEP | 6490615, 2995393
HMR_1100 | leukotriene B4 + NAD+ -> 12-keto-LTB4 + H+ + NADH | cytosol | 1.1.1.184 | DHRS4 or CBR1 or CBR3 or ENSG00000284807 | 9862787, 11368003, 9799565
HMR_1107 | 12-keto-LTB4 + H+ + NADPH + O2 -> 12-oxo-20-hydroxy-LTB4 + H2O + NADP+ | cytosol | 1.14.13.30 | CYP4F11 or CYP4F22 or CYP4F2 or CYP4F8 or CYP4F3 | 9799565, 9862787, 11368003
HMR_1109 | 12-oxo-20-hydroxy-LTB4 + H+ + NADPH + O2 -> 12-oxo-20-dihydroxy-LTB4 + H2O + NADP+ | cytosol | 1.14.13.30 | CYP4F11 or CYP4F22 or CYP4F2 or CYP4F8 or CYP4F3 | 9799565, 9862787, 11368003
HMR_1111 | 12-oxo-20-dihydroxy-LTB4 + H+ + NADPH + O2 -> 12-oxo-20-trihydroxy-LTB4 + H2O + NADP+ | cytosol | 1.14.13.30 | CYP4F11 or CYP4F22 or CYP4F2 or CYP4F8 or CYP4F3 | 9799565, 9862787, 11368003
HMR_1114 | 12-oxo-20-carboxy-LTB4 + H+ + H2O <-> 12-oxo-20-trihydroxy-LTB4 | cytosol | - | - | 9799565, 9862787, 11368003
HMR_1113 | 12,20-dioxo-LTB4 + H2O <-> 12-oxo-20-dihydroxy-LTB4 | cytosol | - | - | 9799565, 9862787, 11368003
HMR_1119 | 12-keto-LTB4 + GSH <-> 12-oxo-c-LTB3 | cytosol | 2.5.1.18 | MGST1 or GSTO2 or GSTP1 or MGST2 or GSTT2 or GSTZ1 or GSTT2B or GSTM1 or GSTM5 or GSTM3 or MGST3 or PTGES or GSTO1 or HPGDS or GSTM4 or GSTA4 or GSTA3 or GSTA5 or GSTK1 or GSTM2 or GSTA1 or GSTA2 or GSTT1 | 8244977
HMR_1123 | 10,11-dihydro-12R-hydroxy-LTC4 + NADP+ <-> 12-oxo-c-LTB3 + H+ + NADPH | cytosol | 1.1.1.184 | DHRS4 or CBR1 or CBR3 or ENSG00000284807 | 8244977
HMR_1228 | 12-keto-LTB4 + H+ + NADH -> 10,11-dihydro-12-oxo-LTB4 + NAD+ | cytosol | 1.3.1.- | PTGR1 or HSD17B12 or TECRL | 9862787, 8244977
HMR_1231 | 10,11-dihydro-12-oxo-LTB4 + H+ + NADPH -> 10,11-dihydro-LTB4 + NADP+ | cytosol | 1.1.1.184 | DHRS4 or CBR1 or CBR3 or ENSG00000284807 | 9862787, 8244977
HMR_1234 | 10,11-dihydro-LTB4 + H+ + NADPH + O2 -> 20-OH-10,11-dihydro-LTB4 + H2O + NADP+ | cytosol | 1.14.13.30 | CYP4F11 or CYP4F22 or CYP4F2 or CYP4F8 or CYP4F3 | 9862787, 8244977
HMR_1236 | 20-OH-10,11-dihydro-LTB4 + H+ + NADPH + O2 -> 10,11-dihydro-20-dihydroxy-LTB4 + H2O + NADP+ | cytosol | 1.14.13.30 | CYP4F11 or CYP4F22 or CYP4F2 or CYP4F8 or CYP4F3 | 9862787, 8244977
HMR_1238 | 10,11-dihydro-20-dihydroxy-LTB4 + H+ + NADPH + O2 -> 10,11-dihydro-20-trihydroxy-LTB4 + H2O + NADP+ | cytosol | 1.14.13.30 | CYP4F11 or CYP4F22 or CYP4F2 or CYP4F8 or CYP4F3 | 9862787, 8244977
HMR_1241 | 10,11-dihydro-20-trihydroxy-LTB4 <-> 20-COOH-10,11-dihydro-LTB4 + H+ + H2O | cytosol | - | - | -
HMR_1244 | 20-COOH-10,11-dihydro-LTB4 + NADP+ -> 20-COOH-LTB4 + H+ + NADPH | cytosol | 1.1.1.184 | DHRS4 or CBR1 or CBR3 or ENSG00000284807 | 9862787, 8847485
HMR_1132 | 20-COOH-LTB4 + 2 H+ + NADH <-> 20-oxo-LTB4 + H2O + NAD+ | cytosol | 1.2.1.3 | ALDH3A2 or ALDH2 or ALDH1B1 or ALDH9A1 or ALDH7A1 | 9799565, 9862787, 11368003
HMR_1129: Alcohol Dehydrogenase | 20-OH-LTB4 + NAD+ <-> 20-oxo-LTB4 + H+ + NADH | cytosol | 1.1.1.1 | ADHFE1 or ADH6 or ADH1A or ADH7 or ADH1B or ADH5 or ADH4 or ADH1C | 9862787, 11368003, 9799565
HMR_1248 | 20-COOH-LTB4 + ATP + CoA <-> 20-CoA-20-oxo-LTB4 + AMP + PPi | cytosol | 6.2.1.3 | ACSL4 or ACSBG1 or ACSL3 or ACSBG2 or SLC27A2 or ACSL1 or ACSL6 or ACSL5 or MEIKIN | 9784915
HMR_1263 | 10,11-dihydro-LTB4-CoA + AMP + PPi <-> 10,11-dihydro-LTB4 + ATP + CoA | cytosol | 6.2.1.3 | ACSL4 or ACSBG1 or ACSL3 or ACSBG2 or SLC27A2 or ACSL1 or ACSL6 or ACSL5 or MEIKIN | 9784915
HMR_1285 | 10,11-dihydro-12-epi-LTB4 <-> 10,11-dihydro-LTB4 | cytosol | - | - | 9862787, 8244977
HMR_1280: Carbonyl Reductase (NADPH) | 10,11-dihydro-12-epi-LTB4 + NADP+ <-> 10,11-dihydro-12-oxo-LTB4 + H+ + NADPH | cytosol | 1.1.1.184 | DHRS4 or CBR1 or CBR3 or ENSG00000284807 | -
HMR_1126: Leukotriene-B4 20-Monooxygenase | H+ + leukotriene B4 + NADPH + O2 -> 20-OH-LTB4 + H2O + NADP+ | cytosol | 1.14.13.30 | CYP4F11 or CYP4F22 or CYP4F2 or CYP4F8 or CYP4F3 | -
HMR_1137 | 20-OH-LTB4 + H+ + NADPH + O2 -> 20-dihydroxy-LTB4 + H2O + NADP+ | cytosol | 1.14.13.30 | CYP4F11 or CYP4F22 or CYP4F2 or CYP4F8 or CYP4F3 | 9799565, 9862787, 11368003
HMR_1139 | 20-dihydroxy-LTB4 + H+ + NADPH + O2 -> 20-trihydroxy-LTB4 + H2O + NADP+ | cytosol | 1.14.13.30 | CYP4F11 or CYP4F22 or CYP4F2 or CYP4F8 or CYP4F3 | 9799565, 9862787, 11368003
HMR_1081: Leukotriene-C4 Synthase | GSH + leukotriene A4 -> leukotriene C4 | cytosol | 4.4.1.20 | LTC4S or ENSG00000283887 | 8052639, 7937884
HMR_4796 | H2O + leukotriene C4 -> glutamate + LTD4 | cytosol | 2.3.2.2 | GGT5 or GGT1 or GGTLC2 or GGT7 or ENSG00000133475 or GGT6 or GGTLC3 | 1968061
HMR_1092 | 2 H+ + leukotriene A4 -> 12-epi-LTB4 | cytosol | - | - | -
HMR_1096 | H+ + leukotriene A4 + NADPH + O2 -> 5,6-epoxytetraene + H2O + NADP+ | nucleus | 1.13.11.31, 1.13.11.34 | ALOX5 or ALOX12 or ENSG00000275565 | 10224163, 9870464, 11323741
HMR_1098 | 13,14-dihydro-15-oxo-lipoxin A4 + NADP+ <-> 15-oxo-lipoxin A4 + H+ + NADPH | cytosol | 1.1.1.- | HSD17B14 or HSD3B7 or DHRS2 or HTATIP2 or ENSG00000112474 or RDH10 or MDH1B or RDH12 or CBR4 or CTBP1 or RDH13 or BDH2 or HSD11B1L or SDR9C7 or SDR16C5 or HSD11B2 or SDR42E2 or SDR42E1 or WWOX or AKR1C1 or ADH5 or AKR1B10 or HSD17B11 or AKR1C4 or HSD17B8 or ENSG00000225312 or AKR1B15 or ENSG00000228357 or ENSG00000228712 or ENSG00000232357 or RDH14 | 10837478
HMR_1097 | 15-oxo-lipoxin A4 + H+ + NADH <-> lipoxin A4 + NAD+ | cytosol | 1.1.1.141 | HPGD | -
HMR_1099 | 13,14-dihydro-15-oxo-lipoxin A4 + H+ + NADPH <-> 13,14-dihydro-lipoxin A4 + NADP+ | cytosol | 1.1.1.141 | HPGD | -
HMR_1101 | leukotriene B4 + NAD+ -> 12-keto-LTB4 + H+ + NADH | mitochondria | 1.1.1.184 | DHRS4 or CBR1 or CBR3 or ENSG00000284807 | 9862787, 11368003, 9799565
HMR_1120 | 12-keto-LTB4 + GSH <-> 12-oxo-c-LTB3 | mitochondria | 2.5.1.18 | MGST1 or GSTO2 or GSTP1 or MGST2 or GSTT2 or GSTZ1 or GSTT2B or GSTM1 or GSTM5 or GSTM3 or MGST3 or PTGES or GSTO1 or HPGDS or GSTM4 or GSTA4 or GSTA3 or GSTA5 or GSTK1 or GSTM2 or GSTA1 or GSTA2 or GSTT1 | 8244977
HMR_1124 | 10,11-dihydro-12R-hydroxy-LTC4 + NADP+ <-> 12-oxo-c-LTB3 + H+ + NADPH | mitochondria | 1.1.1.184 | DHRS4 or CBR1 or CBR3 or ENSG00000284807 | 8244977
HMR_1229 | 12-keto-LTB4 + H+ + NADH -> 10,11-dihydro-12-oxo-LTB4 + NAD+ | mitochondria | 1.3.1.- | PTGR1 or HSD17B12 or TECRL | 9862787, 8244977
HMR_1232 | 10,11-dihydro-12-oxo-LTB4 + H+ + NADPH -> 10,11-dihydro-LTB4 + NADP+ | mitochondria | 1.1.1.184 | DHRS4 or CBR1 or CBR3 or ENSG00000284807 | 9862787, 8244977
HMR_1264 | 10,11-dihydro-LTB4-CoA + AMP + PPi <-> 10,11-dihydro-LTB4 + ATP + CoA | mitochondria | 6.2.1.3 | ACSL4 or ACSBG1 or ACSL3 or ACSBG2 or SLC27A2 or ACSL1 or ACSL6 or ACSL5 or MEIKIN | 9784915
HMR_1281 | 10,11-dihydro-12-epi-LTB4 + NADP+ <-> 10,11-dihydro-12-oxo-LTB4 + H+ + NADPH | mitochondria | 1.1.1.184 | DHRS4 or CBR1 or CBR3 or ENSG00000284807 | -
HMR_1102: Carbonyl Reductase (NADPH) | leukotriene B4 + NADP+ -> 12-keto-LTB4 + H+ + NADPH | mitochondria | 1.1.1.184 | DHRS4 or CBR1 or CBR3 or ENSG00000284807 | 7929234, 1326548
HMR_1103 | leukotriene B4 + NAD+ -> 12-keto-LTB4 + H+ + NADH | endoplasmic reticulum | 1.1.1.184 | DHRS4 or CBR1 or CBR3 or ENSG00000284807 | 9862787, 11368003, 9799565
HMR_1108 | 12-keto-LTB4 + H+ + NADPH + O2 -> 12-oxo-20-hydroxy-LTB4 + H2O + NADP+ | endoplasmic reticulum | 1.14.13.30 | CYP4F11 or CYP4F22 or CYP4F2 or CYP4F8 or CYP4F3 | 9799565, 9862787, 11368003
HMR_1110 | 12-oxo-20-hydroxy-LTB4 + H+ + NADPH + O2 -> 12-oxo-20-dihydroxy-LTB4 + H2O + NADP+ | endoplasmic reticulum | 1.14.13.30 | CYP4F11 or CYP4F22 or CYP4F2 or CYP4F8 or CYP4F3 | 9799565, 9862787, 11368003
HMR_1112 | 12-oxo-20-dihydroxy-LTB4 + H+ + NADPH + O2 -> 12-oxo-20-trihydroxy-LTB4 + H2O + NADP+ | endoplasmic reticulum | 1.14.13.30 | CYP4F11 or CYP4F22 or CYP4F2 or CYP4F8 or CYP4F3 | 9799565, 9862787, 11368003
HMR_1115 | 12-oxo-20-carboxy-LTB4 + H+ + H2O <-> 12-oxo-20-trihydroxy-LTB4 | endoplasmic reticulum | - | - | 9799565, 9862787, 11368003
HMR_1121 | 12-keto-LTB4 + GSH <-> 12-oxo-c-LTB3 | endoplasmic reticulum | 2.5.1.18 | MGST1 or GSTO2 or GSTP1 or MGST2 or GSTT2 or GSTZ1 or GSTT2B or GSTM1 or GSTM5 or GSTM3 or MGST3 or PTGES or GSTO1 or HPGDS or GSTM4 or GSTA4 or GSTA3 or GSTA5 or GSTK1 or GSTM2 or GSTA1 or GSTA2 or GSTT1 | 8244977
HMR_1105 | leukotriene B4 + NADP+ -> 12-keto-LTB4 + H+ + NADPH | peroxisome | 1.1.1.184 | DHRS4 or CBR1 or CBR3 or ENSG00000284807 | 7929234, 1326548
HMR_1122 | 12-keto-LTB4 + GSH <-> 12-oxo-c-LTB3 | peroxisome | 2.5.1.18 | MGST1 or GSTO2 or GSTP1 or MGST2 or GSTT2 or GSTZ1 or GSTT2B or GSTM1 or GSTM5 or GSTM3 or MGST3 or PTGES or GSTO1 or HPGDS or GSTM4 or GSTA4 or GSTA3 or GSTA5 or GSTK1 or GSTM2 or GSTA1 or GSTA2 or GSTT1 | 8244977
HMR_1125 | 10,11-dihydro-12R-hydroxy-LTC4 + NADP+ <-> 12-oxo-c-LTB3 + H+ + NADPH | peroxisome | 1.1.1.184 | DHRS4 or CBR1 or CBR3 or ENSG00000284807 | 8244977
HMR_1230 | 12-keto-LTB4 + H+ + NADH -> 10,11-dihydro-12-oxo-LTB4 + NAD+ | peroxisome | 1.3.1.- | PTGR1 or HSD17B12 or TECRL | 9862787, 8244977
HMR_1233 | 10,11-dihydro-12-oxo-LTB4 + H+ + NADPH -> 10,11-dihydro-LTB4 + NADP+ | peroxisome | 1.1.1.184 | DHRS4 or CBR1 or CBR3 or ENSG00000284807 | 9862787, 8244977
HMR_1266 | 10,11-dihydro-LTB4-CoA + AMP + PPi <-> 10,11-dihydro-LTB4 + ATP + CoA | peroxisome | 6.2.1.3 | ACSL4 or ACSBG1 or ACSL3 or ACSBG2 or SLC27A2 or ACSL1 or ACSL6 or ACSL5 or MEIKIN | 9784915
HMR_1282 | 10,11-dihydro-12-epi-LTB4 + NADP+ <-> 10,11-dihydro-12-oxo-LTB4 + H+ + NADPH | peroxisome | 1.1.1.184 | DHRS4 or CBR1 or CBR3 or ENSG00000284807 | -
HMR_1106 | leukotriene B4 + NAD+ -> 12-keto-LTB4 + H+ + NADH | peroxisome | 1.1.1.184 | DHRS4 or CBR1 or CBR3 or ENSG00000284807 | 9862787, 11368003, 9799565
HMR_1116 | 12-oxo-10,11-dihydro-20-COOH-LTB4 + NADP+ <-> 12-oxo-20-carboxy-LTB4 + H+ + NADPH | cytosol | 1.1.1.184 | DHRS4 or CBR1 or CBR3 or ENSG00000284807 | 8244977, 9862787
HMR_1117 | 12-oxo-10,11-dihydro-20-COOH-LTB4 + NADP+ <-> 12-oxo-20-carboxy-LTB4 + H+ + NADPH | endoplasmic reticulum | 1.1.1.184 | DHRS4 or CBR1 or CBR3 or ENSG00000284807 | 8244977, 9862787
HMR_1127: Leukotriene-B4 20-Monooxygenase | H+ + leukotriene B4 + NADPH + O2 -> 20-OH-LTB4 + H2O + NADP+ | mitochondria | 1.14.13.30 | CYP4F11 or CYP4F22 or CYP4F2 or CYP4F8 or CYP4F3 | -
HMR_1130 | 20-OH-LTB4 + NAD+ <-> 20-oxo-LTB4 + H+ + NADH | mitochondria | 1.1.1.1 | ADHFE1 or ADH6 or ADH1A or ADH7 or ADH1B or ADH5 or ADH4 or ADH1C | 9862787, 11368003, 9799565
HMR_1133 | 20-COOH-LTB4 + 2 H+ + NADH <-> 20-oxo-LTB4 + H2O + NAD+ | mitochondria | 1.2.1.3 | ALDH3A2 or ALDH2 or ALDH1B1 or ALDH9A1 or ALDH7A1 | 9799565, 9862787, 11368003
HMR_1128 | H+ + leukotriene B4 + NADPH + O2 -> 20-OH-LTB4 + H2O + NADP+ | endoplasmic reticulum | 1.14.13.30 | CYP4F11 or CYP4F22 or CYP4F2 or CYP4F8 or CYP4F3 | -
HMR_1131 | 20-OH-LTB4 + NAD+ <-> 20-oxo-LTB4 + H+ + NADH | endoplasmic reticulum | 1.1.1.1 | ADHFE1 or ADH6 or ADH1A or ADH7 or ADH1B or ADH5 or ADH4 or ADH1C | 9862787, 11368003, 9799565
HMR_1134 | 20-COOH-LTB4 + 2 H+ + NADH <-> 20-oxo-LTB4 + H2O + NAD+ | endoplasmic reticulum | 1.2.1.3 | ALDH3A2 or ALDH2 or ALDH1B1 or ALDH9A1 or ALDH7A1 | 9799565, 9862787, 11368003
HMR_1136 | 20-dihydroxy-LTB4 <-> 20-oxo-LTB4 + H2O | endoplasmic reticulum | - | - | 9799565, 9862787, 11368003
HMR_1138 | 20-OH-LTB4 + H+ + NADPH + O2 -> 20-dihydroxy-LTB4 + H2O + NADP+ | endoplasmic reticulum | 1.14.13.30 | CYP4F11 or CYP4F22 or CYP4F2 or CYP4F8 or CYP4F3 | 9799565, 9862787, 11368003
HMR_1140 | 20-dihydroxy-LTB4 + H+ + NADPH + O2 -> 20-trihydroxy-LTB4 + H2O + NADP+ | endoplasmic reticulum | 1.14.13.30 | CYP4F11 or CYP4F22 or CYP4F2 or CYP4F8 or CYP4F3 | 9799565, 9862787, 11368003
HMR_1142 | 20-COOH-LTB4 + H+ + H2O <-> 20-trihydroxy-LTB4 | endoplasmic reticulum | - | - | 9799565, 9862787, 11368003
HMR_1146 | 5-oxo-6-trans-LTB4 + H+ + NADPH <-> 6-trans-LTB4 + NADP+ | cytosol | 1.1.1.184 | DHRS4 or CBR1 or CBR3 or ENSG00000284807 | 9694844
HMR_1147 | 5-oxo-6-trans-LTB4 + H+ + NADPH <-> 6-trans-LTB4 + NADP+ | mitochondria | 1.1.1.184 | DHRS4 or CBR1 or CBR3 or ENSG00000284807 | 9694844
HMR_1148 | 5-oxo-6-trans-LTB4 + H+ + NADPH <-> 6-trans-LTB4 + NADP+ | peroxisome | 1.1.1.184 | DHRS4 or CBR1 or CBR3 or ENSG00000284807 | 9694844
HMR_1149 | 5-oxo-6-trans-LTB4 + H+ + NADPH <-> 6,7-dihydro-5-oxo-LTB4 + NADP+ | cytosol | - | CYP3A43 or CYP2D6 or CYP3A5 or CYP2C18 or CYP2E1 or CYP2J2 or CYP19A1 or CYP1B1 or CYP2C9 or CYP2C8 or CYP1A1 or CYP1A2 or CYP4B1 or CYP2U1 or CYP3A4 or CYP3A7 or CYP2S1 or CYP4F11 or CYP4Z1 or CYP4F12 or CYP4X1 or CYP4F8 or CYP2B6 or CYP2F1 or CYP2A13 or CYP2A7 or CYP2A6 or ENSG00000272532 or ENSG00000275211 or ENSG00000280905 or CYP3A7-CYP3A51P or ENSG00000282966 or ENSG00000283284 | -
HMR_1153 | 6,7-dihydro-5-oxo-LTB4 + H+ + NADPH <-> 6,7-dihydro-LTB4 + NADP+ | cytosol | 1.14.14.1 | CYP3A43 or CYP2D6 or CYP3A5 or CYP2C18 or CYP2E1 or CYP2J2 or CYP19A1 or CYP1B1 or CYP2C9 or CYP2C8 or CYP1A1 or CYP1A2 or CYP4B1 or CYP2U1 or CYP3A4 or CYP3A7 or CYP2C19 or CYP2S1 or CYP4F11 or CYP4Z1 or CYP4F12 or CYP4X1 or CYP4F8 or CYP2B6 or CYP2F1 or CYP2A13 or CYP2A7 or CYP2A6 or ENSG00000272532 or ENSG00000275211 or ENSG00000280905 or CYP3A7-CYP3A51P or ENSG00000282966 or ENSG00000283284 | 9694844
HMR_1157 | 5-oxo-12(R)-hydroxy-eicosa-(8E,10E,14Z)-trienoyl-CoA + AMP + PPi <-> 6,7-dihydro-5-oxo-LTB4 + ATP + CoA | cytosol | 6.2.1.3 | ACSL4 or ACSBG1 or ACSL3 or ACSBG2 or SLC27A2 or ACSL1 or ACSL6 or ACSL5 or MEIKIN | 9784915
HMR_1150 | 5-oxo-6-trans-LTB4 + H+ + NADPH <-> 6,7-dihydro-5-oxo-LTB4 + NADP+ | mitochondria | - | CYP3A43 or CYP2D6 or CYP3A5 or CYP2C18 or CYP2E1 or CYP2J2 or CYP19A1 or CYP1B1 or CYP2C9 or CYP2C8 or CYP1A1 or CYP1A2 or CYP4B1 or CYP2U1 or CYP3A4 or CYP3A7 or CYP2S1 or CYP4F11 or CYP4Z1 or CYP4F12 or CYP4X1 or CYP4F8 or CYP2B6 or CYP2F1 or CYP2A13 or CYP2A7 or CYP2A6 or ENSG00000272532 or ENSG00000275211 or ENSG00000280905 or CYP3A7-CYP3A51P or ENSG00000282966 or ENSG00000283284 | -
HMR_1154 | 6,7-dihydro-5-oxo-LTB4 + H+ + NADPH <-> 6,7-dihydro-LTB4 + NADP+ | mitochondria | 1.14.14.1 | CYP3A43 or CYP2D6 or CYP3A5 or CYP2C18 or CYP2E1 or CYP2J2 or CYP19A1 or CYP1B1 or CYP2C9 or CYP2C8 or CYP1A1 or CYP1A2 or CYP4B1 or CYP2U1 or CYP3A4 or CYP3A7 or CYP2C19 or CYP2S1 or CYP4F11 or CYP4Z1 or CYP4F12 or CYP4X1 or CYP4F8 or CYP2B6 or CYP2F1 or CYP2A13 or CYP2A7 or CYP2A6 or ENSG00000272532 or ENSG00000275211 or ENSG00000280905 or CYP3A7-CYP3A51P or ENSG00000282966 or ENSG00000283284 | 9694844
HMR_1158 | 5-oxo-12(R)-hydroxy-eicosa-(8E,10E,14Z)-trienoyl-CoA + AMP + PPi <-> 6,7-dihydro-5-oxo-LTB4 + ATP + CoA | mitochondria | 6.2.1.3 | ACSL4 or ACSBG1 or ACSL3 or ACSBG2 or SLC27A2 or ACSL1 or ACSL6 or ACSL5 or MEIKIN | 9784915
HMR_1151 | 5-oxo-6-trans-LTB4 + H+ + NADPH <-> 6,7-dihydro-5-oxo-LTB4 + NADP+ | endoplasmic reticulum | - | CYP3A43 or CYP2D6 or CYP3A5 or CYP2C18 or CYP2E1 or CYP2J2 or CYP19A1 or CYP1B1 or CYP2C9 or CYP2C8 or CYP1A1 or CYP1A2 or CYP4B1 or CYP2U1 or CYP3A4 or CYP3A7 or CYP2S1 or CYP4F11 or CYP4Z1 or CYP4F12 or CYP4X1 or CYP4F8 or CYP2B6 or CYP2F1 or CYP2A13 or CYP2A7 or CYP2A6 or ENSG00000272532 or ENSG00000275211 or ENSG00000280905 or CYP3A7-CYP3A51P or ENSG00000282966 or ENSG00000283284 | -
HMR_1155 | 6,7-dihydro-5-oxo-LTB4 + H+ + NADPH <-> 6,7-dihydro-LTB4 + NADP+ | endoplasmic reticulum | 1.14.14.1 | CYP3A43 or CYP2D6 or CYP3A5 or CYP2C18 or CYP2E1 or CYP2J2 or CYP19A1 or CYP1B1 or CYP2C9 or CYP2C8 or CYP1A1 or CYP1A2 or CYP4B1 or CYP2U1 or CYP3A4 or CYP3A7 or CYP2C19 or CYP2S1 or CYP4F11 or CYP4Z1 or CYP4F12 or CYP4X1 or CYP4F8 or CYP2B6 or CYP2F1 or CYP2A13 or CYP2A7 or CYP2A6 or ENSG00000272532 or ENSG00000275211 or ENSG00000280905 or CYP3A7-CYP3A51P or ENSG00000282966 or ENSG00000283284 | 9694844
HMR_1159 | 5-oxo-12(R)-hydroxy-eicosa-(8E,10E,14Z)-trienoyl-CoA + AMP + PPi <-> 6,7-dihydro-5-oxo-LTB4 + ATP + CoA | endoplasmic reticulum | 6.2.1.3 | ACSL4 or ACSBG1 or ACSL3 or ACSBG2 or SLC27A2 or ACSL1 or ACSL6 or ACSL5 or MEIKIN | 9784915
HMR_1152 | 5-oxo-6-trans-LTB4 + H+ + NADPH <-> 6,7-dihydro-5-oxo-LTB4 + NADP+ | peroxisome | - | CYP3A43 or CYP2D6 or CYP3A5 or CYP2C18 or CYP2E1 or CYP2J2 or CYP19A1 or CYP1B1 or CYP2C9 or CYP2C8 or CYP1A1 or CYP1A2 or CYP4B1 or CYP2U1 or CYP3A4 or CYP3A7 or CYP2S1 or CYP4F11 or CYP4Z1 or CYP4F12 or CYP4X1 or CYP4F8 or CYP2B6 or CYP2F1 or CYP2A13 or CYP2A7 or CYP2A6 or ENSG00000272532 or ENSG00000275211 or ENSG00000280905 or CYP3A7-CYP3A51P or ENSG00000282966 or ENSG00000283284 | -
HMR_1156 | 6,7-dihydro-5-oxo-LTB4 + H+ + NADPH <-> 6,7-dihydro-LTB4 + NADP+ | peroxisome | 1.14.14.1 | CYP3A43 or CYP2D6 or CYP3A5 or CYP2C18 or CYP2E1 or CYP2J2 or CYP19A1 or CYP1B1 or CYP2C9 or CYP2C8 or CYP1A1 or CYP1A2 or CYP4B1 or CYP2U1 or CYP3A4 or CYP3A7 or CYP2C19 or CYP2S1 or CYP4F11 or CYP4Z1 or CYP4F12 or CYP4X1 or CYP4F8 or CYP2B6 or CYP2F1 or CYP2A13 or CYP2A7 or CYP2A6 or ENSG00000272532 or ENSG00000275211 or ENSG00000280905 or CYP3A7-CYP3A51P or ENSG00000282966 or ENSG00000283284 | 9694844
HMR_1160 | 5-oxo-12(R)-hydroxy-eicosa-(8E,10E,14Z)-trienoyl-CoA + AMP + PPi <-> 6,7-dihydro-5-oxo-LTB4 + ATP + CoA | peroxisome | 6.2.1.3 | ACSL4 or ACSBG1 or ACSL3 or ACSBG2 or SLC27A2 or ACSL1 or ACSL6 or ACSL5 or MEIKIN | 9784915
HMR_1161 | 5-oxo-12(R)-hydroxy-eicosa-(8E,10E,14Z)-trienoyl-CoA + O2 -> 5-oxo-12(R)-hydroxy-eicosa-(2E,8E,10E,14Z)-tetraenoyl-CoA + H2O2 | mitochondria | 1.3.3.6 | ACOX3 or ACOX1 | 7649996
HMR_1163 | 5-oxo-12(R)-hydroxy-eicosa-(2E,8E,10E,14Z)-tetraenoyl-CoA + H2O -> 3(S),12(R)-dihydroxy-5-oxo-eicosa-(8E,10E,14Z)-trienoyl-CoA | mitochondria | 4.2.1.17 | HADHA and EHHADH and ECHS1 | 7649996
HMR_1165 | 3(S),12(R)-dihydroxy-5-oxo-eicosa-(8E,10E,14Z)-trienoyl-CoA + NAD+ -> 3,5-dioxo-12(R)-hydroxy-eicosa-(8E,10E,14Z)-trienoyl-CoA + H+ + NADH | mitochondria | 1.1.1.35, 1.1.1.211 | HSD17B10 and HADHA and HADH | 7649996
HMR_1167 | 3,5-dioxo-12(R)-hydroxy-eicosa-(8E,10E,14Z)-trienoyl-CoA + CoA -> 3-oxo-10(R)-hydroxy-octadeca-(6E,8E,12Z)-trienoyl-CoA + acetyl-CoA | mitochondria | 2.3.1.16, 1.1.1.211 | HADHA and HADHB and ACAA2 | 7649996
HMR_1170 | 3-oxo-10(R)-hydroxy-octadeca-(6E,8E,12Z)-trienoyl-CoA + H2O -> 3-oxo-10(R)-hydroxy-octadeca-(6E,8E,12Z)-trienoate + CoA + H+ | mitochondria | 3.1.2.2 | ACOT7 or ACOT2 or BAAT or ACOT4 or ACOT1 or ACOT6 or ENSG00000276559 | 11673457
HMR_1162 | 5-oxo-12(R)-hydroxy-eicosa-(8E,10E,14Z)-trienoyl-CoA + O2 -> 5-oxo-12(R)-hydroxy-eicosa-(2E,8E,10E,14Z)-tetraenoyl-CoA + H2O2 | peroxisome | 1.3.3.6 | ACOX3 or ACOX1 | 7649996
HMR_1164 | 5-oxo-12(R)-hydroxy-eicosa-(2E,8E,10E,14Z)-tetraenoyl-CoA + H2O -> 3(S),12(R)-dihydroxy-5-oxo-eicosa-(8E,10E,14Z)-trienoyl-CoA | peroxisome | 4.2.1.17 | HADHA and EHHADH and ECI1 and ECI2 | 7649996
HMR_1166 | 3(S),12(R)-dihydroxy-5-oxo-eicosa-(8E,10E,14Z)-trienoyl-CoA + NAD+ -> 3,5-dioxo-12(R)-hydroxy-eicosa-(8E,10E,14Z)-trienoyl-CoA + H+ + NADH | peroxisome | 1.1.1.35, 1.1.1.211 | ACAA1 and EHHADH and HSD17B4 | 7649996
HMR_1168 | 3,5-dioxo-12(R)-hydroxy-eicosa-(8E,10E,14Z)-trienoyl-CoA + CoA -> 3-oxo-10(R)-hydroxy-octadeca-(6E,8E,12Z)-trienoyl-CoA + acetyl-CoA | peroxisome | 2.3.1.16 | ACAA1 and MYO5B | 7649996
HMR_1171 | 3-oxo-10(R)-hydroxy-octadeca-(6E,8E,12Z)-trienoyl-CoA + H2O -> 3-oxo-10(R)-hydroxy-octadeca-(6E,8E,12Z)-trienoate + CoA + H+ | peroxisome | 3.1.2.2 | ACOT7 or ACOT2 or BAAT or ACOT4 or ACOT1 or ACOT6 or ENSG00000276559 | 11673457
HMR_1186 | 5-oxo-(6E)-12-epi-LTB4 <-> 5-oxo-12-HETE | cytosol | - | - | 1326548, 7929234
HMR_1190 | 5-oxo-(6E)-12-epi-LTB4 + H+ + NADPH <-> 6-trans-12-epi-LTB4 + NADP+ | cytosol | 1.1.1.184 | DHRS4 or CBR1 or CBR3 or ENSG00000284807 | 9694844
HMR_1191 | 5-oxo-(6E)-12-epi-LTB4 + H+ + NADPH <-> 6-trans-12-epi-LTB4 + NADP+ | mitochondria | 1.1.1.184 | DHRS4 or CBR1 or CBR3 or ENSG00000284807 | 9694844
HMR_1192 | 5-oxo-(6E)-12-epi-LTB4 + H+ + NADPH <-> 6-trans-12-epi-LTB4 + NADP+ | peroxisome | 1.1.1.184 | DHRS4 or CBR1 or CBR3 or ENSG00000284807 | 9694844
HMR_1193 | 5-oxo-(6E)-12-epi-LTB4 + H+ + NADPH <-> 6,7-dihydro-5-oxo-12-epi-LTB4 + NADP+ | cytosol | 1.14.14.1 | CYP3A43 or CYP2D6 or CYP3A5 or CYP2C18 or CYP2E1 or CYP2J2 or CYP19A1 or CYP1B1 or CYP2C9 or CYP2C8 or CYP1A1 or CYP1A2 or CYP4B1 or CYP2U1 or CYP3A4 or CYP3A7 or CYP2C19 or CYP2S1 or CYP4F11 or CYP4Z1 or CYP4F12 or CYP4X1 or CYP4F8 or CYP2B6 or CYP2F1 or CYP2A13 or CYP2A7 or CYP2A6 or ENSG00000272532 or ENSG00000275211 or ENSG00000280905 or CYP3A7-CYP3A51P or ENSG00000282966 or ENSG00000283284 | 9694844
HMR_1197 | 6,7-dihydro-12-epi-LTB4 + NADP+ <-> 6,7-dihydro-5-oxo-12-epi-LTB4 + H+ + NADPH | cytosol | - | - | -
HMR_1200 | 5-oxo-12(S)-hydroxy-eicosa-(8E,10E,14Z)-trienoyl-CoA + AMP + PPi <-> 6,7-dihydro-5-oxo-12-epi-LTB4 + ATP + CoA | cytosol | 6.2.1.3 | ACSL4 or ACSBG1 or ACSL3 or ACSBG2 or SLC27A2 or ACSL1 or ACSL6 or ACSL5 or MEIKIN | 9784915
HMR_1194 | 5-oxo-(6E)-12-epi-LTB4 + H+ + NADPH <-> 6,7-dihydro-5-oxo-12-epi-LTB4 + NADP+ | mitochondria | 1.14.14.1 | CYP3A43 or CYP2D6 or CYP3A5 or CYP2C18 or CYP2E1 or CYP2J2 or CYP19A1 or CYP1B1 or CYP2C9 or CYP2C8 or CYP1A1 or CYP1A2 or CYP4B1 or CYP2U1 or CYP3A4 or CYP3A7 or CYP2C19 or CYP2S1 or CYP4F11 or CYP4Z1 or CYP4F12 or CYP4X1 or CYP4F8 or CYP2B6 or CYP2F1 or CYP2A13 or CYP2A7 or CYP2A6 or ENSG00000272532 or ENSG00000275211 or ENSG00000280905 or CYP3A7-CYP3A51P or ENSG00000282966 or ENSG00000283284 | 9694844
HMR_1198 | 6,7-dihydro-12-epi-LTB4 + NADP+ <-> 6,7-dihydro-5-oxo-12-epi-LTB4 + H+ + NADPH | mitochondria | - | - | -
HMR_1201 | 5-oxo-12(S)-hydroxy-eicosa-(8E,10E,14Z)-trienoyl-CoA + AMP + PPi <-> 6,7-dihydro-5-oxo-12-epi-LTB4 + ATP + CoA | mitochondria | 6.2.1.3 | ACSL4 or ACSBG1 or ACSL3 or ACSBG2 or SLC27A2 or ACSL1 or ACSL6 or ACSL5 or MEIKIN | 9784915
HMR_1195 | 5-oxo-(6E)-12-epi-LTB4 + H+ + NADPH <-> 6,7-dihydro-5-oxo-12-epi-LTB4 + NADP+ | endoplasmic reticulum | 1.14.14.1 | CYP3A43 or CYP2D6 or CYP3A5 or CYP2C18 or CYP2E1 or CYP2J2 or CYP19A1 or CYP1B1 or CYP2C9 or CYP2C8 or CYP1A1 or CYP1A2 or CYP4B1 or CYP2U1 or CYP3A4 or CYP3A7 or CYP2C19 or CYP2S1 or CYP4F11 or CYP4Z1 or CYP4F12 or CYP4X1 or CYP4F8 or CYP2B6 or CYP2F1 or CYP2A13 or CYP2A7 or CYP2A6 or ENSG00000272532 or ENSG00000275211 or ENSG00000280905 or CYP3A7-CYP3A51P or ENSG00000282966 or ENSG00000283284 | 9694844
HMR_1202 | 5-oxo-12(S)-hydroxy-eicosa-(8E,10E,14Z)-trienoyl-CoA + AMP + PPi <-> 6,7-dihydro-5-oxo-12-epi-LTB4 + ATP + CoA | endoplasmic reticulum | 6.2.1.3 | ACSL4 or ACSBG1 or ACSL3 or ACSBG2 or SLC27A2 or ACSL1 or ACSL6 or ACSL5 or MEIKIN | 9784915
HMR_1196 | 5-oxo-(6E)-12-epi-LTB4 + H+ + NADPH <-> 6,7-dihydro-5-oxo-12-epi-LTB4 + NADP+ | peroxisome | 1.14.14.1 | CYP3A43 or CYP2D6 or CYP3A5 or CYP2C18 or CYP2E1 or CYP2J2 or CYP19A1 or CYP1B1 or CYP2C9 or CYP2C8 or CYP1A1 or CYP1A2 or CYP4B1 or CYP2U1 or CYP3A4 or CYP3A7 or CYP2C19 or CYP2S1 or CYP4F11 or CYP4Z1 or CYP4F12 or CYP4X1 or CYP4F8 or CYP2B6 or CYP2F1 or CYP2A13 or CYP2A7 or CYP2A6 or ENSG00000272532 or ENSG00000275211 or ENSG00000280905 or CYP3A7-CYP3A51P or ENSG00000282966 or ENSG00000283284 | 9694844
HMR_1199 | 6,7-dihydro-12-epi-LTB4 + NADP+ <-> 6,7-dihydro-5-oxo-12-epi-LTB4 + H+ + NADPH | peroxisome | - | - | -
HMR_1203 | 5-oxo-12(S)-hydroxy-eicosa-(8E,10E,14Z)-trienoyl-CoA + AMP + PPi <-> 6,7-dihydro-5-oxo-12-epi-LTB4 + ATP + CoA | peroxisome | 6.2.1.3 | ACSL4 or ACSBG1 or ACSL3 or ACSBG2 or SLC27A2 or ACSL1 or ACSL6 or ACSL5 or MEIKIN | 9784915
HMR_1204 | 5-oxo-12(S)-hydroxy-eicosa-(8E,10E,14Z)-trienoyl-CoA + O2 -> 5-oxo-12(S)-hydroxy-eicosa-(2E,8E,10E,14Z)-tetraenoyl-CoA + H2O2 | mitochondria | 1.3.3.6 | ACOX3 or ACOX1 | 7649996
HMR_1206 | 5-oxo-12(S)-hydroxy-eicosa-(2E,8E,10E,14Z)-tetraenoyl-CoA + H2O -> 3(S),12(S)-dihydroxy-5-oxo-eicosa-(8E,10E,14Z)-trienoyl-CoA | mitochondria | 4.2.1.17 | HADHA and EHHADH and ECHS1 | 7649996
HMR_1208 | 3(S),12(S)-dihydroxy-5-oxo-eicosa-(8E,10E,14Z)-trienoyl-CoA + NAD+ -> 3,5-dioxo-12(S)-hydroxy-eicosa-(8E,10E,14Z)-trienoyl-CoA + H+ + NADH | mitochondria | 1.1.1.35, 1.1.1.211 | HSD17B10 and HADHA and HADH | 7649996
HMR_1210 | 3,5-dioxo-12(S)-hydroxy-eicosa-(8E,10E,14Z)-trienoyl-CoA + CoA -> 3-oxo-10(S)-hydroxy-octadeca-(6E,8E,12Z)-trienoyl-CoA + acetyl-CoA | mitochondria | 2.3.1.16, 1.1.1.211 | HADHA and HADHB and ACAA2 | 7649996
HMR_1212 | 3-oxo-10(S)-hydroxy-octadeca-(6E,8E,12Z)-trienoyl-CoA + H2O -> 3-oxo-10(S)-hydroxy-octadeca-(6E,8E,12Z)-trienoate + CoA + H+ | mitochondria | 3.1.2.2 | ACOT7 or ACOT2 or BAAT or ACOT4 or ACOT1 or ACOT6 or ENSG00000276559 | 11673457
HMR_1205 | 5-oxo-12(S)-hydroxy-eicosa-(8E,10E,14Z)-trienoyl-CoA + O2 -> 5-oxo-12(S)-hydroxy-eicosa-(2E,8E,10E,14Z)-tetraenoyl-CoA + H2O2 | peroxisome | 1.3.3.6 | ACOX3 or ACOX1 | 7649996
HMR_1207 | 5-oxo-12(S)-hydroxy-eicosa-(2E,8E,10E,14Z)-tetraenoyl-CoA + H2O -> 3(S),12(S)-dihydroxy-5-oxo-eicosa-(8E,10E,14Z)-trienoyl-CoA | peroxisome | 4.2.1.17 | HADHA and EHHADH and ECI1 and ECI2 | 7649996
HMR_1209 | 3(S),12(S)-dihydroxy-5-oxo-eicosa-(8E,10E,14Z)-trienoyl-CoA + NAD+ -> 3,5-dioxo-12(S)-hydroxy-eicosa-(8E,10E,14Z)-trienoyl-CoA + H+ + NADH | peroxisome | 1.1.1.35, 1.1.1.211 | ACAA1 and EHHADH and HSD17B4 | 7649996
HMR_1211 | 3,5-dioxo-12(S)-hydroxy-eicosa-(8E,10E,14Z)-trienoyl-CoA + CoA -> 3-oxo-10(S)-hydroxy-octadeca-(6E,8E,12Z)-trienoyl-CoA + acetyl-CoA | peroxisome | 2.3.1.16 | ACAA1 and MYO5B | 7649996
HMR_1213 | 3-oxo-10(S)-hydroxy-octadeca-(6E,8E,12Z)-trienoyl-CoA + H2O -> 3-oxo-10(S)-hydroxy-octadeca-(6E,8E,12Z)-trienoate + CoA + H+ | peroxisome | 3.1.2.2 | ACOT7 or ACOT2 or BAAT or ACOT4 or ACOT1 or ACOT6 or ENSG00000276559 | 11673457
HMR_1245 | 20-COOH-10,11-dihydro-LTB4 + NADP+ -> 20-COOH-LTB4 + H+ + NADPH | mitochondria | 1.1.1.184 | DHRS4 or CBR1 or CBR3 or ENSG00000284807 | 9862787, 8847485
HMR_1247 | 20-COOH-LTB4 + CoA + FAD + H2O + NAD+ -> 18-COOH-LTB4 + acetyl-CoA + FADH2 + H+ + NADH | mitochondria | - | - | -
HMR_1249 | 20-COOH-LTB4 + ATP + CoA <-> 20-CoA-20-oxo-LTB4 + AMP + PPi | mitochondria | 6.2.1.3 | ACSL4 or ACSBG1 or ACSL3 or ACSBG2 or SLC27A2 or ACSL1 or ACSL6 or ACSL5 or MEIKIN | 9784915
HMR_1253 | 20-CoA-20-oxo-LTB4 + O2 -> (18E)-20-oxo-20-CoA-LTB4 + H2O2 | mitochondria | 1.3.3.6 | ACOX3 or ACOX1 | 12054595
HMR_1255 | (18E)-20-oxo-20-CoA-LTB4 + H2O -> 20-CoA-20-oxo-18r-hydroxy-LTB4 | mitochondria | 4.2.1.17 | HADHA and EHHADH and ECHS1 | 12054595
HMR_1257 | 20-CoA-20-oxo-18r-hydroxy-LTB4 + NAD+ -> 18,20-dioxo-20-CoA-LTB4 + H+ + NADH | mitochondria | 1.1.1.35, 1.1.1.211 | HSD17B10 and HADHA and HADH | 12054595
HMR_1259 | 18,20-dioxo-20-CoA-LTB4 + CoA -> 18-CoA-18-oxo-dinor-LTB4 + acetyl-CoA | mitochondria | 2.3.1.16, 1.1.1.211 | HADHA and HADHB and ACAA2 | 12054595
HMR_1261 | 18-CoA-18-oxo-dinor-LTB4 + H2O -> CoA + H+ + omega-carboxy-trinor-LTB4 | mitochondria | 3.1.2.2 | ACOT7 or ACOT2 or BAAT or ACOT4 or ACOT1 or ACOT6 or ENSG00000276559 | 11673457
HMR_1246 | 20-COOH-10,11-dihydro-LTB4 + NADP+ -> 20-COOH-LTB4 + H+ + NADPH | peroxisome | 1.1.1.184 | DHRS4 or CBR1 or CBR3 or ENSG00000284807 | 9862787, 8847485
HMR_1251 | 20-COOH-LTB4 + ATP + CoA <-> 20-CoA-20-oxo-LTB4 + AMP + PPi | peroxisome | 6.2.1.3 | ACSL4 or ACSBG1 or ACSL3 or ACSBG2 or SLC27A2 or ACSL1 or ACSL6 or ACSL5 or MEIKIN | 9784915
HMR_1254 | 20-CoA-20-oxo-LTB4 + O2 -> (18E)-20-oxo-20-CoA-LTB4 + H2O2 | peroxisome | 1.3.3.6 | ACOX3 or ACOX1 | 12054595
HMR_1256 | (18E)-20-oxo-20-CoA-LTB4 + H2O -> 20-CoA-20-oxo-18r-hydroxy-LTB4 | peroxisome | 4.2.1.17 | HADHA and EHHADH and ECI1 and ECI2 | 12054595
HMR_1258 | 20-CoA-20-oxo-18r-hydroxy-LTB4 + NAD+ -> 18,20-dioxo-20-CoA-LTB4 + H+ + NADH | peroxisome | 1.1.1.35, 1.1.1.211 | ACAA1 and EHHADH and HSD17B4 | 12054595
HMR_1260 | 18,20-dioxo-20-CoA-LTB4 + CoA -> 18-CoA-18-oxo-dinor-LTB4 + acetyl-CoA | peroxisome | 2.3.1.16 | ACAA1 and MYO5B | 12054595
HMR_1262 | 18-CoA-18-oxo-dinor-LTB4 + H2O -> CoA + H+ + omega-carboxy-trinor-LTB4 | peroxisome | 3.1.2.2 | ACOT7 or ACOT2 or BAAT or ACOT4 or ACOT1 or ACOT6 or ENSG00000276559 | 11673457
HMR_1250 | 20-COOH-LTB4 + ATP + CoA <-> 20-CoA-20-oxo-LTB4 + AMP + PPi | endoplasmic reticulum | 6.2.1.3 | ACSL4 or ACSBG1 or ACSL3 or ACSBG2 or SLC27A2 or ACSL1 or ACSL6 or ACSL5 or MEIKIN | 9784915
HMR_1265 | 10,11-dihydro-LTB4-CoA + AMP + PPi <-> 10,11-dihydro-LTB4 + ATP + CoA | endoplasmic reticulum | 6.2.1.3 | ACSL4 or ACSBG1 or ACSL3 or ACSBG2 or SLC27A2 or ACSL1 or ACSL6 or ACSL5 or MEIKIN | 9784915
HMR_1235 | 10,11-dihydro-LTB4 + H+ + NADPH + O2 -> 20-OH-10,11-dihydro-LTB4 + H2O + NADP+ | endoplasmic reticulum | 1.14.13.30 | CYP4F11 or CYP4F22 or CYP4F2 or CYP4F8 or CYP4F3 | 9862787, 8244977
HMR_1237 | 20-OH-10,11-dihydro-LTB4 + H+ + NADPH + O2 -> 10,11-dihydro-20-dihydroxy-LTB4 + H2O + NADP+ | endoplasmic reticulum | 1.14.13.30 | CYP4F11 or CYP4F22 or CYP4F2 or CYP4F8 or CYP4F3 | 9862787, 8244977
HMR_1239 | 10,11-dihydro-20-dihydroxy-LTB4 + H+ + NADPH + O2 -> 10,11-dihydro-20-trihydroxy-LTB4 + H2O + NADP+ | endoplasmic reticulum | 1.14.13.30 | CYP4F11 or CYP4F22 or CYP4F2 or CYP4F8 or CYP4F3 | 9862787, 8244977
HMR_1270 | 10,11-dihydro-LTB4-CoA + O2 -> 5(S),12(R)-dihydroxy-eicosa-2,8-trans-6,14-cis-tetraenoyl-CoA + H2O2 | mitochondria | 1.3.3.6 | ACOX3 or ACOX1 | 11368003, 9862787
HMR_1272 | 5(S),12(R)-dihydroxy-eicosa-2,8-trans-6,14-cis-tetraenoyl-CoA + H2O -> 3(S),5(S),12(R)-trihydroxy-eicosa-8-trans-6,14-cis-trienoyl-CoA | mitochondria | 4.2.1.17 | HADHA and EHHADH and ECHS1 | 11368003, 9862787
HMR_1274 | 3(S),5(S),12(R)-trihydroxy-eicosa-8-trans-6,14-cis-trienoyl-CoA + NAD+ -> 3-oxo-5(S),12(R)-dihydroxy-eicosa-8-trans-6,14-cis-trienoyl-CoA + H+ + NADH | mitochondria | 1.1.1.35, 1.1.1.211 | HSD17B10 and HADHA and HADH | 11368003, 9862787
HMR_1276 | 3-oxo-5(S),12(R)-dihydroxy-eicosa-8-trans-6,14-cis-trienoyl-CoA + CoA -> 3(S),10(R)-OH-octadeca-6-trans-4,12-cis-trienoyl-CoA + acetyl-CoA | mitochondria | 2.3.1.16, 1.1.1.211 | HADHA and HADHB and ACAA2 | 9862787, 11368003
HMR_1278 | 3(S),10(R)-OH-octadeca-6-trans-4,12-cis-trienoyl-CoA + H2O -> 3(S),10(R)-OH-octadeca-6-trans-4,12-cis-trienoate + CoA + H+ | mitochondria | 3.1.2.2 | ACOT7 or ACOT2 or BAAT or ACOT4 or ACOT1 or ACOT6 or ENSG00000276559 | 11673457
HMR_1271 | 10,11-dihydro-LTB4-CoA + O2 -> 5(S),12(R)-dihydroxy-eicosa-2,8-trans-6,14-cis-tetraenoyl-CoA + H2O2 | peroxisome | 1.3.3.6 | ACOX3 or ACOX1 | 11368003, 9862787
HMR_1273 | 5(S),12(R)-dihydroxy-eicosa-2,8-trans-6,14-cis-tetraenoyl-CoA + H2O -> 3(S),5(S),12(R)-trihydroxy-eicosa-8-trans-6,14-cis-trienoyl-CoA | peroxisome | 4.2.1.17 | HADHA and EHHADH and ECI1 and ECI2 | 11368003, 9862787
HMR_1275 | 3(S),5(S),12(R)-trihydroxy-eicosa-8-trans-6,14-cis-trienoyl-CoA + NAD+ -> 3-oxo-5(S),12(R)-dihydroxy-eicosa-8-trans-6,14-cis-trienoyl-CoA + H+ + NADH | peroxisome | 1.1.1.35, 1.1.1.211 | ACAA1 and EHHADH and HSD17B4 | 11368003, 9862787
HMR_1277 | 3-oxo-5(S),12(R)-dihydroxy-eicosa-8-trans-6,14-cis-trienoyl-CoA + CoA -> 3(S),10(R)-OH-octadeca-6-trans-4,12-cis-trienoyl-CoA + acetyl-CoA | peroxisome | 2.3.1.16 | ACAA1 and MYO5B | 9862787, 11368003
HMR_1279 | 3(S),10(R)-OH-octadeca-6-trans-4,12-cis-trienoyl-CoA + H2O -> 3(S),10(R)-OH-octadeca-6-trans-4,12-cis-trienoate + CoA + H+ | peroxisome | 3.1.2.2 | ACOT7 or ACOT2 or BAAT or ACOT4 or ACOT1 or ACOT6 or ENSG00000276559 | 11673457
HMR_1287 | H+ + leukotriene E4 + NADPH + O2 -> 20-hydroxy-LTE4 + H2O + NADP+ | peroxisome | 1.14.13.34 | - | 12054595
HMR_1288 | 20-hydroxy-LTE4 + NAD+ -> 20-oxo-LTE4 + H+ + NADH | peroxisome | 1.1.1.1 | ADHFE1 or ADH6 or ADH1A or ADH7 or ADH1B or ADH5 or ADH4 or ADH1C | 12054595
HMR_1289 | 20-oxo-LTE4 + H2O + NAD+ -> 20-COOH-LTE4 + 2 H+ + NADH | peroxisome | 1.2.1.3 | ALDH3A2 or ALDH2 or ALDH1B1 or ALDH9A1 or ALDH7A1 | 12054595
HMR_1290 | 20-COOH-LTE4-CoA + AMP + PPi <-> 20-COOH-LTE4 + ATP + CoA | peroxisome | 6.2.1.3 | ACSL4 or ACSBG1 or ACSL3 or ACSBG2 or SLC27A2 or ACSL1 or ACSL6 or ACSL5 or MEIKIN | 9784915
HMR_1291 | 20-COOH-LTE4-CoA + O2 -> (18E)-20-oxo-20-CoA-LTE4 + H2O2 | peroxisome | 1.3.3.6 | ACOX3 or ACOX1 | 12054595
HMR_1292 | (18E)-20-oxo-20-CoA-LTE4 + H2O -> 18(R)-hydroxy-20-oxo-20-CoA-LTE4 | peroxisome | 4.2.1.17 | HADHA and EHHADH and ECI1 and ECI2 | 12054595
HMR_1293 | 18(R)-hydroxy-20-oxo-20-CoA-LTE4 + NAD+ -> 20-COOH-18-oxo-LTE4-CoA + H+ + NADH | peroxisome | 1.1.1.35, 1.1.1.211 | ACAA1 and EHHADH and HSD17B4 | 12054595
HMR_1294 | 20-COOH-18-oxo-LTE4-CoA + CoA -> acetyl-CoA + omega-COOH-dinor-LTE4-CoA | peroxisome | 2.3.1.16 | ACAA1 and MYO5B | 12054595
HMR_1295 | 18-COOH-LTE4 + CoA + H+ <-> H2O + omega-COOH-dinor-LTE4-CoA | peroxisome | 3.1.2.2 | ACOT7 or ACOT2 or BAAT or ACOT4 or ACOT1 or ACOT6 or ENSG00000276559 | 11673457
HMR_1296 | O2 + omega-COOH-dinor-LTE4-CoA -> 18-COOH-(16E)-dinor-LTE5-CoA + 7 H+ | peroxisome | 1.3.3.6 | ACOX3 or ACOX1 | 12054595
HMR_1297 | 18-COOH-(15E)-dinor-LTE4-CoA + NADP+ <-> 18-COOH-(16E)-dinor-LTE5-CoA + H+ + NADPH | peroxisome | 1.3.1.34 | DECR1 or DECR2 or ENSG00000274296 | 12054595
HMR_1298 | 16e-18-oxo-18-CoA-dinor-LTE4 <-> 18-COOH-(15E)-dinor-LTE4-CoA | peroxisome | 5.3.3.8 | HADHA and EHHADH and ECI1 and ECI2 | 12054595
HMR_1299 | 16e-18-oxo-18-CoA-dinor-LTE4 + H2O -> 16(S)-hydroxy-18-oxo-18-CoA-LTE4 | peroxisome | 4.2.1.17 | HADHA and EHHADH and ECI1 and ECI2 | 12054595
HMR_1300 | 16(S)-hydroxy-18-oxo-18-CoA-LTE4 + NAD+ -> 16,18-oxo-18-CoA-dinor-LTE4 + H+ + NADH | peroxisome | 1.1.1.35, 1.1.1.211 | ACAA1 and EHHADH and HSD17B4 | 12054595
HMR_1301 | 16e-18-oxo-18-CoA-dinor-LTE4 + CoA -> acetyl-CoA + 5 H+ + omega-COOH-tetranor-LTE3-CoA | peroxisome | 2.3.1.16 | ACAA1 and MYO5B | -
HMR_1302 | H2O + omega-COOH-tetranor-LTE3-CoA -> CoA + omega-COOH-tetranor-LTE3 | peroxisome | 3.1.2.27, 2.3.1.65 | ACOT8 or BAAT or ENSG00000276559 | -
HMR_1303 | 5 H+ + O2 + omega-COOH-tetranor-LTE3-CoA -> (13E)-tetranor-16-oxo-16-CoA-LTE4 + H2O2 | peroxisome | 1.3.3.6 | ACOX3 or ACOX1 | -
HMR_1304 | (13E)-tetranor-16-oxo-16-CoA-LTE4 + H2O -> (13E)-tetranor-16-carboxy-LTE4 + CoA + H+ | peroxisome | 3.1.2.2 | ACOT7 or ACOT2 or BAAT or ACOT4 or ACOT1 or ACOT6 or ENSG00000276559 | 11673457

Genes: LTA4H, RNPEP, LTC4S, ENSG00000283887, GGT5, GGT1, GGTLC2, GGT7, ENSG00000133475, GGTLC1, GGT6, DPEP1, DPEP3, DPEP2, ZDHHC6, HHAT, LPCAT2, NAT14, SH3GLB1, ZDHHC8, PNPLA3, NAA10, PORCN, ZDHHC15, PLA2G15, ZDHHC2, YKT6, NAT9, NAA40, LPCAT3, NAA50, NAA60, LPGAT1, MBOAT7, PLAAT2, NAT10, ZDHHC4, ESCO1, MBOAT2, NAT8, LIPT1, LPCAT1, ZDHHC7, ZDHHC5, ZDHHC1, ZDHHC12, ZDHHC3, ZDHHC19, NAT16, ZDHHC16, ESCO2, MBOAT1, LCLAT1, NAA20, ZDHHC24, ZDHHC14, ZDHHC21, LPCAT4, ZDHHC13, ZDHHC22, MBOAT4, ZDHHC20, DGAT2L6, ZDHHC23, SATL1, ZDHHC17, ZDHHC9, ZDHHC11, GLYATL3, ZDHHC18, ZDHHC11B, NAA80, ALOX5, ALOX12, ENSG00000275565, HPGD, HSD17B14, HSD3B7, DHRS2, HTATIP2, ENSG00000112474, RDH10, MDH1B, RDH12, CBR4, CTBP1, RDH13, BDH2, HSD11B1L, SDR9C7, SDR16C5, HSD11B2, SDR42E2, SDR42E1, WWOX, AKR1C1, ADH5, AKR1B10, HSD17B11, AKR1C4, HSD17B8, ENSG00000225312, AKR1B15, ENSG00000228357, ENSG00000228712, ENSG00000232357, RDH14, DHRS4, CBR1, CBR3, ENSG00000284807, CYP4F11, CYP4F22, CYP4F2, CYP4F8, CYP4F3, MGST1, GSTO2, GSTP1, MGST2, GSTT2, GSTZ1, GSTT2B, GSTM1, GSTM5, GSTM3, MGST3, PTGES, GSTO1, HPGDS, GSTM4, GSTA4, GSTA3, GSTA5, GSTK1, GSTM2, GSTA1, GSTA2, GSTT1, ADHFE1, ADH6, ADH1A, ADH7, ADH1B, ADH4, ADH1C, ALDH3A2, ALDH2, ALDH1B1, ALDH9A1, ALDH7A1, CYP3A43, CYP2D6, CYP3A5, CYP2C18, CYP2E1, CYP2J2, CYP19A1, CYP1B1, CYP2C9, CYP2C8, CYP1A1, CYP1A2, CYP4B1, CYP2U1, CYP3A4, CYP3A7, CYP2S1, CYP4Z1, CYP4F12, CYP4X1, CYP2B6, CYP2F1, CYP2A13, CYP2A7, CYP2A6, ENSG00000272532, ENSG00000275211, ENSG00000280905, CYP3A7-CYP3A51P, ENSG00000282966, ENSG00000283284, CYP2C19, ACSL4, ACSBG1, ACSL3, ACSBG2, SLC27A2, ACSL1, ACSL6, ACSL5, MEIKIN, ACOX3, ACOX1, HADHA, EHHADH, ECHS1, ECI1, ECI2, HSD17B10, HADH, ACAA1, HSD17B4, HADHB, ACAA2, MYO5B, ACOT7, ACOT2, BAAT, ACOT4, ACOT1, ACOT6, ENSG00000276559, PTGR1, HSD17B12, TECRL, DECR1, DECR2, ENSG00000274296, ACOT8, GGTLC3